# Carbon metabolism - Crassaminicella thermophila
KEGG pathway crs01200
Organism: Crassaminicella thermophila (Prokaryotes > Bacteria > Clostridia > Crassaminicella)
Projected from a reference pathway through KEGG orthologs, so not all of it need apply to this organism.
Class: Pathway map

[Glycolysis (Embden-Meyerhof pathway), glucose => pyruvate (module M00001, complete in this genome)]
Step 1: alpha-D-Glucose => alpha-D-Glucose 6-phosphate. ATP + alpha-D-Glucose <=> ADP + alpha-D-Glucose 6-phosphate (R01786, EC 2.7.1.2). Catalysed by glucokinase: FQB35_05550.
Step 2: alpha-D-Glucose 6-phosphate <=> D-Fructose 6-phosphate (R13199, EC 5.3.1.9). Catalysed by glucose-6-phosphate isomerase: FQB35_03445.
Step 3: D-Fructose 6-phosphate => D-Fructose 1,6-bisphosphate. ATP + D-Fructose 6-phosphate <=> ADP + D-Fructose 1,6-bisphosphate (R00756, EC 2.7.1.11). Catalysed by 6-phosphofructokinase 1: pfkA (FQB35_02120), pfkA (FQB35_03455), pfkA (FQB35_04000).
Step 4: D-Fructose 1,6-bisphosphate <=> Glycerone phosphate + D-Glyceraldehyde 3-phosphate (R01068, EC 4.1.2.13). Catalysed by fructose-bisphosphate aldolase, class II: FQB35_02115, FQB35_03450, FQB35_04055, fba (FQB35_04885).
Step 5: Glycerone phosphate <=> D-Glyceraldehyde 3-phosphate. D-Glyceraldehyde 3-phosphate <=> Glycerone phosphate (R01015, EC 5.3.1.1). Catalysed by triosephosphate isomerase (TIM): FQB35_05460.
Step 6: D-Glyceraldehyde 3-phosphate <=> 3-Phospho-D-glyceroyl phosphate. D-Glyceraldehyde 3-phosphate + Orthophosphate + NAD+ <=> 3-Phospho-D-glyceroyl phosphate + NADH + H+ (R01061, EC 1.2.1.12). Catalysed by glyceraldehyde 3-phosphate dehydrogenase (phosphorylating): gap (FQB35_05450), gap (FQB35_10750).
Step 7: 3-Phospho-D-glyceroyl phosphate <=> 3-Phospho-D-glycerate. ATP + 3-Phospho-D-glycerate <=> ADP + 3-Phospho-D-glyceroyl phosphate (R01512, EC 2.7.2.3). Catalysed by phosphoglycerate kinase: FQB35_05455.
Step 8: 3-Phospho-D-glycerate <=> 2-Phospho-D-glycerate. 2-Phospho-D-glycerate <=> 3-Phospho-D-glycerate (R01518, EC 5.4.2.12). Catalysed by 2,3-bisphosphoglycerate-independent phosphoglycerate mutase: FQB35_02845; 2,3-bisphosphoglycerate-independent phosphoglycerate mutase: FQB35_13095.
Step 9: 2-Phospho-D-glycerate <=> Phosphoenolpyruvate. 2-Phospho-D-glycerate <=> Phosphoenolpyruvate + H2O (R00658, EC 4.2.1.11). Catalysed by enolase 1/2/3: eno (FQB35_05465).
Step 10: Phosphoenolpyruvate => Pyruvate. ATP + Pyruvate <=> ADP + Phosphoenolpyruvate (R00200, EC 2.7.1.40). Catalysed by pyruvate kinase: pyk (FQB35_04005).

[Pentose phosphate pathway, non-oxidative phase, fructose-6P => ribose-5P (module M00007, complete in this genome)]
Step 1: D-Fructose 6-phosphate + D-Glyceraldehyde 3-phosphate <=> D-Erythrose 4-phosphate + D-Xylulose 5-phosphate (R01067, EC 2.2.1.1). Catalysed by transketolase: FQB35_03190, FQB35_03195.
Step 2: D-Erythrose 4-phosphate + D-Fructose 6-phosphate <=> Sedoheptulose 7-phosphate + D-Glyceraldehyde 3-phosphate. Sedoheptulose 7-phosphate + D-Glyceraldehyde 3-phosphate <=> D-Erythrose 4-phosphate + D-Fructose 6-phosphate (R08575, EC 2.2.1.2). Catalysed by transaldolase: fsa (FQB35_13730).
Step 3: Sedoheptulose 7-phosphate + D-Glyceraldehyde 3-phosphate <=> D-Ribose 5-phosphate + D-Xylulose 5-phosphate (R01641, EC 2.2.1.1). Catalysed by transketolase: FQB35_03190, FQB35_03195.
Step 4: D-Xylulose 5-phosphate <=> D-Ribulose 5-phosphate. D-Ribulose 5-phosphate <=> D-Xylulose 5-phosphate (R01529, EC 5.1.3.1). Catalysed by ribulose-phosphate 3-epimerase: FQB35_06250.
Step 5: D-Ribulose 5-phosphate <=> D-Ribose 5-phosphate. D-Ribose 5-phosphate <=> D-Ribulose 5-phosphate (R01056, EC 5.3.1.6). Catalysed by ribose 5-phosphate isomerase B: rpiB (FQB35_13670).

[Glycine cleavage system (module M00621, complete in this genome)]
Step 1: Glycine + Lipoylprotein <=> [Protein]-S8-aminomethyldihydrolipoyllysine + CO2 (R03425, EC 1.4.4.2). Catalysed by glycine cleavage system P protein (glycine dehydrogenase) subunit 1: FQB35_05345, FQB35_14900; glycine cleavage system P protein (glycine dehydrogenase) subunit 2: FQB35_05350, FQB35_14895.
Step 2: [Protein]-S8-aminomethyldihydrolipoyllysine + Tetrahydrofolate <=> Dihydrolipoylprotein + 5,10-Methylenetetrahydrofolate + Ammonia (R04125, EC 2.1.2.10). Catalysed by glycine cleavage system T protein (aminomethyltransferase): gcvT (FQB35_14910).
Step 3: Dihydrolipoylprotein => Lipoylprotein. Dihydrolipoylprotein + NAD+ <=> Lipoylprotein + NADH + H+ (R03815, EC 1.8.1.4). Catalysed by dihydrolipoyl dehydrogenase: lpdA (FQB35_02735), FQB35_12375.
Step 4: From the substrate of step 2: Glycine + Tetrahydrofolate => Ammonia + 5,10-Methylenetetrahydrofolate. Glycine + Tetrahydrofolate + NAD+ <=> 5,10-Methylenetetrahydrofolate + Ammonia + CO2 + NADH + H+ (R01221, EC 1.4.1.27). Catalysed by glycine cleavage system P protein (glycine dehydrogenase) subunit 1: FQB35_05345, FQB35_14900; glycine cleavage system P protein (glycine dehydrogenase) subunit 2: FQB35_05350, FQB35_14895; dihydrolipoyl dehydrogenase: lpdA, FQB35_12375; glycine cleavage system T protein (aminomethyltransferase): gcvT; glycine cleavage system H protein: gcvH (FQB35_14905).

[Pyruvate oxidation, pyruvate => acetyl-CoA (module M00307, complete in this genome)]
Step 1: Pyruvate + Thiamin diphosphate => 2-(alpha-Hydroxyethyl)thiamine diphosphate. Reaction R00014. No gene is listed for this step.
Step 2: 2-(alpha-Hydroxyethyl)thiamine diphosphate + Enzyme N6-(lipoyl)lysine => [Dihydrolipoyllysine-residue acetyltransferase] S-acetyldihydrolipoyllysine + Thiamin diphosphate. Reaction R03270. No gene is listed for this step.
Step 3: [Dihydrolipoyllysine-residue acetyltransferase] S-acetyldihydrolipoyllysine => Acetyl-CoA + Enzyme N6-(dihydrolipoyl)lysine. Reaction R02569. No gene is listed for this step.
- Alternative to steps 1-3: Pyruvate => Acetyl-CoA. Pyruvate + CoA + NAD+ <=> Acetyl-CoA + CO2 + NADH + H+ (R00209, EC 1.2.1.104). Catalysed by dihydrolipoyl dehydrogenase: lpdA, FQB35_12375. Alternatively: 2 Reduced ferredoxin + Acetyl-CoA + CO2 + 2 H+ <=> 2 Oxidized ferredoxin + Pyruvate + CoA (R01196, EC 1.2.7.1, 1.2.7.11). Catalysed by 2-oxoglutarate/2-oxoacid ferredoxin oxidoreductase subunit alpha: FQB35_07255, vorB (FQB35_12935); 2-oxoglutarate/2-oxoacid ferredoxin oxidoreductase subunit beta: FQB35_07250, FQB35_12930; pyruvate-ferredoxin/flavodoxin oxidoreductase: nifJ (FQB35_00095), nifJ (FQB35_14655). Alternatively: Pyruvate + CoA + Oxidized flavodoxin <=> Acetyl-CoA + CO2 + Reduced flavodoxin (R10866, EC 1.2.8.1). Catalysed by pyruvate-ferredoxin/flavodoxin oxidoreductase: nifJ.
Step 4: Enzyme N6-(dihydrolipoyl)lysine => Enzyme N6-(lipoyl)lysine. Enzyme N6-(dihydrolipoyl)lysine + NAD+ <=> Enzyme N6-(lipoyl)lysine + NADH + H+ (R07618, EC 1.8.1.4). Catalysed by dihydrolipoyl dehydrogenase: lpdA, FQB35_12375.

[Cysteine biosynthesis, serine => cysteine (module M00021, complete in this genome)]
Step 1: L-Serine => O-Acetyl-L-serine. L-Serine + Acetyl-CoA <=> O-Acetyl-L-serine + CoA (R00586, EC 2.3.1.30). Catalysed by serine O-acetyltransferase: cysE (FQB35_01505).
Step 2: O-Acetyl-L-serine + Hydrogen sulfide => L-Cysteine. O-Acetyl-L-serine + Hydrogen sulfide <=> L-Cysteine + Acetate (R00897, EC 2.5.1.47). Catalysed by cysteine synthase: cysK (FQB35_08440), FQB35_14285.

[Citrate cycle, first carbon oxidation, oxaloacetate => 2-oxoglutarate (module M00010, complete in this genome)]
Step 1: Oxaloacetate + Acetyl-CoA <=> Citrate. Citrate + CoA <=> Acetyl-CoA + H2O + Oxaloacetate (R00351, EC 2.3.3.5). Catalysed by 2-methylcitrate synthase: FQB35_02975.
Step 2: Citrate => Isocitrate. Reaction R01325 then R01900 or R01324. No gene is listed for this step.
Step 3: Isocitrate <=> 2-Oxoglutarate. Isocitrate + NAD+ <=> 2-Oxoglutarate + CO2 + NADH + H+ (R00709, EC 1.1.1.41). Catalysed by isocitrate dehydrogenase (NAD+): FQB35_02980.

[Phosphate acetyltransferase-acetate kinase pathway, acetyl-CoA => acetate (module M00579, complete in this genome)]
Step 1: Acetyl-CoA <=> Acetyl phosphate. Acetyl-CoA + Orthophosphate <=> CoA + Acetyl phosphate (R00230, EC 2.3.1.8). Catalysed by putative phosphotransacetylase: FQB35_03290, FQB35_05885, FQB35_10045.
Step 2: Acetyl phosphate <=> Acetate. ATP + Acetate <=> ADP + Acetyl phosphate (R00315, EC 2.7.2.1). Catalysed by acetate kinase: FQB35_06310.

[Reductive pentose phosphate cycle (Calvin cycle) (module M00165, partly present)]
Step 1: CO2 + D-Ribulose 1,5-bisphosphate => 3-Phospho-D-glycerate. Reaction R00024. No gene is listed for this step.
Step 2: 3-Phospho-D-glycerate <=> 3-Phospho-D-glyceroyl phosphate. Reaction R01512 (FQB35_05455), as in step 7 of module M00001.
Step 3: 3-Phospho-D-glyceroyl phosphate <=> D-Glyceraldehyde 3-phosphate. Reaction R01061 (gap), as in step 6 of module M00001.
Step 4: D-Glyceraldehyde 3-phosphate <=> Glycerone phosphate. Reaction R01015 (FQB35_05460), as in step 5 of module M00001.
Step 5: D-Glyceraldehyde 3-phosphate + Glycerone phosphate <=> D-Fructose 1,6-bisphosphate. Reaction R01068 (FQB35_02115, FQB35_03450, FQB35_04055, fba), as in step 4 of module M00001.
Step 6: D-Fructose 1,6-bisphosphate => D-Fructose 6-phosphate. D-Fructose 1,6-bisphosphate + H2O <=> D-Fructose 6-phosphate + Orthophosphate (R00762, EC 3.1.3.11). Catalysed by fructose-1,6-bisphosphatase II: glpX (FQB35_13720), glpX (FQB35_13725).
Step 7: D-Fructose 6-phosphate + D-Glyceraldehyde 3-phosphate <=> D-Erythrose 4-phosphate + D-Xylulose 5-phosphate. Reaction R01067 (FQB35_03190, FQB35_03195), as in step 1 of module M00007.
Step 8: D-Erythrose 4-phosphate + Glycerone phosphate => Sedoheptulose 1,7-bisphosphate. Sedoheptulose 1,7-bisphosphate <=> Glycerone phosphate + D-Erythrose 4-phosphate (R01829, EC 4.1.2.13). Catalysed by fructose-bisphosphate aldolase, class II: FQB35_02115, FQB35_03450, FQB35_04055, fba.
Step 9: From the product of step 7: D-Erythrose 4-phosphate + D-Fructose 6-phosphate <=> Sedoheptulose 7-phosphate + D-Glyceraldehyde 3-phosphate. Reaction R08575 (fsa), as in step 2 of module M00007.
Step 10: From the product of step 8: Sedoheptulose 1,7-bisphosphate => Sedoheptulose 7-phosphate. Reaction R01845. No gene is listed for this step.
Step 11: Sedoheptulose 7-phosphate + D-Glyceraldehyde 3-phosphate <=> D-Ribose 5-phosphate + D-Xylulose 5-phosphate. Reaction R01641 (FQB35_03190, FQB35_03195), as in step 3 of module M00007.
Step 12: D-Ribose 5-phosphate <=> D-Ribulose 5-phosphate. Reaction R01056 (rpiB), as in step 5 of module M00007.
Step 13: From the product of step 11: D-Xylulose 5-phosphate <=> D-Ribulose 5-phosphate. Reaction R01529 (FQB35_06250), as in step 4 of module M00007.
Step 14: D-Ribulose 5-phosphate => D-Ribulose 1,5-bisphosphate. Reaction R01523. No gene is listed for this step.

[Serine biosynthesis, glycerate-3P => serine (module M00020, partly present)]
Step 1: 3-Phospho-D-glycerate => 3-Phosphonooxypyruvate. 3-Phospho-D-glycerate + NAD+ <=> 3-Phosphonooxypyruvate + NADH + H+ (R01513, EC 1.1.1.95). Catalysed by D-3-phosphoglycerate dehydrogenase / 2-oxoglutarate reductase: FQB35_00350.
Step 2: 3-Phosphonooxypyruvate => O-Phospho-L-serine. Reaction R04173. No gene is listed for this step.
Step 3: O-Phospho-L-serine => L-Serine. O-Phospho-L-serine + H2O <=> L-Serine + Orthophosphate (R00582, EC 3.1.3.3). Catalysed by phosphoserine phosphatase: FQB35_07235.

[Propanoyl-CoA metabolism, propanoyl-CoA => succinyl-CoA (module M00741, partly present)]
Step 1: Propanoyl-CoA => (S)-Methylmalonyl-CoA. Reaction R01859. No gene is listed for this step.
Step 2: (S)-Methylmalonyl-CoA => (R)-Methylmalonyl-CoA. (R)-Methylmalonyl-CoA <=> (S)-Methylmalonyl-CoA (R02765, EC 5.1.99.1). Catalysed by methylmalonyl-CoA/ethylmalonyl-CoA epimerase: mce (FQB35_01265).
Step 3: (R)-Methylmalonyl-CoA <=> Succinyl-CoA (R00833, EC 5.4.99.2). Catalysed by methylmalonyl-CoA mutase, N-terminal domain: FQB35_01250; methylmalonyl-CoA mutase, C-terminal domain: FQB35_01255.

[Further reactions]
- Fumarate <=> (S)-Malate. (S)-Malate <=> Fumarate + H2O (R01082, EC 4.2.1.2). Catalysed by fumarate hydratase subunit alpha: FQB35_01215; fumarate hydratase subunit beta: FQB35_01220.
- Succinyl-CoA => Succinate semialdehyde. Succinyl-CoA + NADPH + H+ <=> Succinate semialdehyde + NADP+ + CoA (R09280, EC 1.2.1.76). Catalysed by succinate-semialdehyde dehydrogenase: FQB35_12335.
- 4-Hydroxybutyryl-CoA <=> Crotonoyl-CoA. 4-Hydroxybutyryl-CoA <=> Crotonoyl-CoA + H2O (R10782, EC 4.2.1.120). Catalysed by 4-hydroxybutyryl-CoA dehydratase / vinylacetyl-CoA-Delta-isomerase: FQB35_09340.
- Crotonoyl-CoA <=> (S)-3-Hydroxybutanoyl-CoA. (S)-3-Hydroxybutanoyl-CoA <=> Crotonoyl-CoA + H2O (R03026, EC 4.2.1.150). Catalysed by short-chain-enoyl-CoA hydratase: FQB35_01035.
- Acetoacetyl-CoA <=> Acetyl-CoA. 2 Acetyl-CoA <=> CoA + Acetoacetyl-CoA (R00238, EC 2.3.1.9). Catalysed by acetyl-CoA C-acetyltransferase: FQB35_13970.
- (R)-3-Hydroxybutanoyl-CoA <=> Crotonoyl-CoA. (R)-3-Hydroxybutanoyl-CoA <=> Crotonoyl-CoA + H2O (R03027, EC 4.2.1.55). Catalysed by 3-hydroxybutyryl-CoA dehydratase: FQB35_01410, FQB35_11710.
- (2S)-Ethylmalonyl-CoA <=> (2R)-Ethylmalonyl-CoA (R09979, EC 5.1.99.1). Catalysed by methylmalonyl-CoA/ethylmalonyl-CoA epimerase: mce.
- Pyruvate => Phosphoenolpyruvate. ATP + Pyruvate + Orthophosphate <=> AMP + Phosphoenolpyruvate + Diphosphate (R00206, EC 2.7.9.1). Catalysed by pyruvate, orthophosphate dikinase: FQB35_08140.
- Pyruvate => Oxaloacetate. ATP + Pyruvate + HCO3- <=> ADP + Orthophosphate + Oxaloacetate (R00344, EC 6.4.1.1). Catalysed by pyruvate carboxylase: FQB35_04285.
- Succinyl-CoA <=> 2-Oxoglutarate. 2 Reduced ferredoxin + Succinyl-CoA + CO2 + 2 H+ <=> 2 Oxidized ferredoxin + 2-Oxoglutarate + CoA (R01197, EC 1.2.7.11, 1.2.7.3). Catalysed by 2-oxoglutarate/2-oxoacid ferredoxin oxidoreductase subunit alpha: FQB35_07255, vorB; 2-oxoglutarate/2-oxoacid ferredoxin oxidoreductase subunit beta: FQB35_07250, FQB35_12930; 2-oxoglutarate ferredoxin oxidoreductase subunit delta: FQB35_07260; 2-oxoglutarate ferredoxin oxidoreductase subunit gamma: FQB35_07245, FQB35_12925.
- Glycine => L-Serine. 5,10-Methylenetetrahydrofolate + Glycine + H2O <=> Tetrahydrofolate + L-Serine (R00945, EC 2.1.2.1). Catalysed by glycine hydroxymethyltransferase: FQB35_06675.
- (S)-Malate <=> Pyruvate. (S)-Malate + NAD+ <=> Pyruvate + CO2 + NADH + H+ (R00214, EC 1.1.1.38). Catalysed by malate dehydrogenase (oxaloacetate-decarboxylating): FQB35_01225, FQB35_02940.
- Formate + Tetrahydrofolate => 10-Formyltetrahydrofolate. Tetrahydrofolate + Formate + ATP <=> ADP + Orthophosphate + 10-Formyltetrahydrofolate (R00943, EC 6.3.4.3). Catalysed by formate--tetrahydrofolate ligase: FQB35_12580.
- 10-Formyltetrahydrofolate => 5,10-Methenyltetrahydrofolate. 5,10-Methenyltetrahydrofolate + H2O <=> 10-Formyltetrahydrofolate + H+ (R01655, EC 3.5.4.9). Catalysed by methylenetetrahydrofolate dehydrogenase (NADP+) / methenyltetrahydrofolate cyclohydrolase: folD (FQB35_07060); methenyltetrahydrofolate cyclohydrolase: FQB35_12560.
- 5,10-Methenyltetrahydrofolate => 5,10-Methylenetetrahydrofolate. 5,10-Methylenetetrahydrofolate + NADP+ <=> 5,10-Methenyltetrahydrofolate + NADPH (R01220, EC 1.5.1.5). Catalysed by methylenetetrahydrofolate dehydrogenase (NADP+) / methenyltetrahydrofolate cyclohydrolase: folD.
- 5,10-Methylenetetrahydrofolate => 5-Methyltetrahydrofolate. 5-Methyltetrahydrofolate + NAD+ <=> 5,10-Methylenetetrahydrofolate + NADH + H+ (R07168, EC 1.5.1.54). Catalysed by methylenetetrahydrofolate reductase (NADH): metF (FQB35_11360).
- Propanoyl-CoA => Propenoyl-CoA. Electron-transferring flavoprotein + Propanoyl-CoA <=> Reduced electron-transferring flavoprotein + Propenoyl-CoA (R04432, EC 1.3.8.1). Catalysed by butyryl-CoA dehydrogenase: FQB35_12695.
- D-Ribose 5-phosphate <=> 5-Phospho-alpha-D-ribose 1-diphosphate. ATP + D-Ribose 5-phosphate <=> AMP + 5-Phospho-alpha-D-ribose 1-diphosphate (R01049, EC 2.7.6.1). Catalysed by ribose-phosphate pyrophosphokinase: FQB35_01110.
- Succinyl-CoA <=> Succinate. Succinyl-CoA + Acetate <=> Acetyl-CoA + Succinate (R10343, EC 2.8.3.18). Catalysed by succinyl-CoA:acetate CoA-transferase: FQB35_01245, FQB35_02655, FQB35_14180.
- D-Glyceraldehyde => D-Glycerate. D-Glyceraldehyde + H2O + Oxidized ferredoxin <=> D-Glycerate + H+ + Reduced ferredoxin (R08571, EC 1.2.7.5). Catalysed by aldehyde:ferredoxin oxidoreductase: FQB35_08540.
- Succinate semialdehyde <=> 4-Hydroxybutanoic acid. 4-Hydroxybutanoic acid + NAD+ <=> Succinate semialdehyde + NADH + H+ (R01644, EC 1.1.1.61). Catalysed by 4-hydroxybutyrate dehydrogenase: FQB35_09320.
- 4-Hydroxybutanoic acid <=> 4-Hydroxybutyryl-CoA. 4-Hydroxybutanoic acid + Acetyl-CoA <=> 4-Hydroxybutyryl-CoA + Acetate (R05336, EC 2.8.3.-). Catalysed by 4-hydroxybutyrate CoA-transferase: FQB35_09325.
- Butanoyl-CoA => Crotonoyl-CoA. Butanoyl-CoA + FAD <=> FADH2 + Crotonoyl-CoA (R01175, EC 1.3.8.1). Catalysed by butyryl-CoA dehydrogenase: FQB35_12695.
- (S)-3-Hydroxybutanoyl-CoA <=> Acetoacetyl-CoA. (S)-3-Hydroxybutanoyl-CoA + NADP+ <=> Acetoacetyl-CoA + NADPH + H+ (R01976, EC 1.1.1.157). Catalysed by 3-hydroxybutyryl-CoA dehydrogenase: FQB35_01040.
- 2-Oxoglutarate => Succinyl-CoA. 2-Oxoglutarate + CoA + NAD+ <=> Succinyl-CoA + CO2 + NADH + H+ (R08549, EC 1.2.1.105). Catalysed by dihydrolipoyl dehydrogenase: lpdA, FQB35_12375.
- alpha-D-Glucose 6-phosphate <=> beta-D-Fructose 6-phosphate (R02740, EC 5.3.1.9). Catalysed by glucose-6-phosphate isomerase: FQB35_03445.
- L-Serine => Ammonia + Pyruvate. L-Serine <=> Pyruvate + Ammonia (R00220, EC 4.3.1.17). Catalysed by L-serine dehydratase: sdaAB (FQB35_11515), sdaAA (FQB35_11520).
- Formate => CO2. Formate + NAD+ <=> H+ + CO2 + NADH (R00519, EC 1.17.1.9). Catalysed by formate dehydrogenase major subunit: FQB35_02855.

[Modules complete in this genome]
- Cysteine biosynthesis, serine => cysteine (M00021)
- Citrate cycle, first carbon oxidation, oxaloacetate => 2-oxoglutarate (M00010)
- Glycolysis, core module involving three-carbon compounds (M00002)
- PRPP biosynthesis, ribose-5P => PRPP (M00005)
- Glycolysis (Embden-Meyerhof pathway), glucose => pyruvate (M00001)
- Pentose phosphate pathway, non-oxidative phase, fructose-6P => ribose-5P (M00007)
- Glycine cleavage system (M00621)
- Phosphate acetyltransferase-acetate kinase pathway, acetyl-CoA => acetate (M00579)
- Pyruvate oxidation, pyruvate => acetyl-CoA (M00307)
